Purine and Pyrimidine Biosynthesis in an organism or community that the file does not name
Subsystem of SRR9219816.asm1 (Gibbons-Lab/2021_microbiome_course_data), a genome-scale metabolic model of an organism or community that the file does not name. It holds 29 reactions and 32 genes.
The model file names no subsystems; reactions are grouped by the subsystem or pathway that their identifiers have in BiGG, VMH, KEGG or MetaCyc, so a group may be only a fragment of its pathway.

1. Phosphoribosylaminoimidazole carboxylase (mutase rxn), EC 5.4.99.18
   5-amino-1-(5-phospho-D-ribosyl)imidazole-4-carboxylate <-> 5-phosphoribosyl-5-carboxyaminoimidazole  (cytosol)
   Genes: k141_44_30 or k141_44_34

2. Aspartate carbamoyltransferase, EC 2.1.3.2
   L-Aspartate + Carbamoyl phosphate -> N-Carbamoyl-L-aspartate + H+ + Phosphate  (cytosol)
   Genes: k141_25_85 or k141_25_86 or k141_25_88 or (k141_25_85 and k141_25_86)

3. Dihydroorotase, EC 3.5.2.3
   (S)-Dihydroorotate + H2O <-> N-Carbamoyl-L-aspartate + H+  (cytosol)
   Genes: k141_16_252 or k141_25_85 or k141_25_86

4. CTP synthase (glutamine), EC 6.3.4.2
   ATP + L-Glutamine + H2O + UTP -> ADP + CTP + L-Glutamate + 2 H+ + Phosphate  (cytosol)
   Genes: k141_23_12

5. Dihydoorotic acid dehydrogenase (quinone8)
   (S)-Dihydroorotate + Ubiquinone-8 -> Orotate + Ubiquinol-8  (cytosol)
   Genes: k141_25_89 or k141_25_90 or (k141_25_89 and k141_25_90)

6. Orotate phosphoribosyltransferase, EC 2.4.2.10
   Orotidine 5'-phosphate + Diphosphate <-> Orotate + 5-Phospho-alpha-D-ribose 1-diphosphate  (cytosol)
   Genes: k141_25_92

7. Glutamine phosphoribosyldiphosphate amidotransferase, EC 2.4.2.14
   L-Glutamine + H2O + 5-Phospho-alpha-D-ribose 1-diphosphate -> L-Glutamate + Diphosphate + 5-Phospho-beta-D-ribosylamine  (cytosol)
   Genes: k141_44_38

8. Phosphoribosylglycinamide synthase, EC 6.3.4.13
   ATP + Glycine + 5-Phospho-beta-D-ribosylamine <-> ADP + N1-(5-Phospho-D-ribosyl)glycinamide + H+ + Phosphate  (cytosol)
   Genes: k141_44_42

9. Phosphoribosylglycinamide formyltransferase, EC 2.1.2.2
   10-Formyltetrahydrofolate + N1-(5-Phospho-D-ribosyl)glycinamide <-> N2-Formyl-N1-(5-phospho-D-ribosyl)glycinamide + H+ + 5,6,7,8-Tetrahydrofolate  (cytosol)
   Genes: k141_44_40 or k141_44_42

10. Phosphoribosylformylglycinamidine synthase, EC 6.3.5.3
   ATP + N2-Formyl-N1-(5-phospho-D-ribosyl)glycinamide + L-Glutamine + H2O -> ADP + 2-(Formamido)-N1-(5-phospho-D-ribosyl)acetamidine + L-Glutamate + 2 H+ + Phosphate  (cytosol)
   Genes: k141_44_36 or k141_44_37 or (k141_44_36 and k141_44_37)

11. Phosphoribosylaminoimidazole synthase, EC 6.3.3.1
   ATP + 2-(Formamido)-N1-(5-phospho-D-ribosyl)acetamidine -> ADP + 5-amino-1-(5-phospho-D-ribosyl)imidazole + H+ + Phosphate  (cytosol)
   Genes: k141_44_39 or k141_44_42

12. Phosphoribosylaminoimidazole carboxylase, EC 6.3.4.18
   5-amino-1-(5-phospho-D-ribosyl)imidazole + ATP + Bicarbonate -> 5-phosphoribosyl-5-carboxyaminoimidazole + ADP + H+ + Phosphate  (cytosol)
   Genes: k141_44_30 or k141_44_31 or k141_44_34

13. Phosphoribosylaminoimidazolecarboxamide formyltransferase, EC 2.1.2.3
   10-Formyltetrahydrofolate + 5-Amino-1-(5-Phospho-D-ribosyl)imidazole-4-carboxamide <-> 5-Formamido-1-(5-phospho-D-ribosyl)imidazole-4-carboxamide + 5,6,7,8-Tetrahydrofolate  (cytosol)
   Genes: k141_44_41

14. IMP cyclohydrolase, EC 2.1.2.3, 3.5.4.10
   H2O + IMP <-> 5-Formamido-1-(5-phospho-D-ribosyl)imidazole-4-carboxamide  (cytosol)
   Genes: k141_44_41

15. GAR transformylase-T, EC 2.1.2.-
   ATP + Formate + N1-(5-Phospho-D-ribosyl)glycinamide -> ADP + N2-Formyl-N1-(5-phospho-D-ribosyl)glycinamide + H+ + Phosphate  (cytosol)
   Genes: k141_44_31 or k141_44_40

16. Dihydroorotic acid (menaquinone-8)
   (S)-Dihydroorotate + Menaquinone 8 -> Menaquinol 8 + Orotate  (cytosol)
   Genes: k141_25_90 or (k141_25_89 and k141_25_90)

17. Dihydoorotic acid dehydrogenase  irreversible, EC 1.3.99.11
   (S)-Dihydroorotate + O2 -> Hydrogen peroxide + Orotate  (cytosol)
   Genes: k141_25_153 or (k141_25_89 and k141_25_90)

18. Orotidine-5'-phosphate decarboxylase, EC 4.1.1.23
   H+ + Orotidine 5'-phosphate -> CO2 + UMP  (cytosol)
   Genes: k141_25_91 or k141_25_92

19. Phosphoribosylaminoimidazolesuccinocarboxamide synthase, EC 6.3.2.6
   5-amino-1-(5-phospho-D-ribosyl)imidazole-4-carboxylate + L-Aspartate + ATP -> (S)-2-[5-Amino-1-(5-phospho-D-ribosyl)imidazole-4-carboxamido]succinate + ADP + H+ + Phosphate  (cytosol)
   Genes: k141_44_34

20. Adenylosuccinate lyase, EC 4.3.2.2
   (S)-2-[5-Amino-1-(5-phospho-D-ribosyl)imidazole-4-carboxamido]succinate <-> 5-Amino-1-(5-Phospho-D-ribosyl)imidazole-4-carboxamide + Fumarate  (cytosol)
   Genes: k141_44_32

21. Adenylsuccinate lyase, EC 4.3.2.2
   N6-(1,2-Dicarboxyethyl)-AMP <-> AMP + Fumarate  (cytosol)
   Genes: k141_44_32

22. Fumarate dependent DHORD, EC 1.3.98.1
   (S)-Dihydroorotate + Fumarate -> Orotate + Succinate  (cytosol)
   Genes: k141_25_153

23. YUMP synthetase
   Alpha-D-Ribose 5-phosphate + Uracil <-> H2O + Pseudouridine 5 phosphate  (cytosol)
   Genes: k141_15_229 or k141_42_71 or (k141_1_50 and k141_25_82 and k141_35_73)

24. Adenylosuccinate synthase, EC 6.3.4.4
   L-Aspartate + GTP + IMP -> N6-(1,2-Dicarboxyethyl)-AMP + GDP + 2 H+ + Phosphate  (cytosol)
   Genes: k141_15_310

25. Guanylate kinase  GMPdATP, EC 2.7.4.8
   DATP + GMP <-> DADP + GDP  (cytosol)
   Genes: k141_25_149 or k141_43_31

26. GMP reductase, EC 1.7.1.7
   GMP + 2 H+ + Nicotinamide adenine dinucleotide phosphate - reduced -> IMP + Nicotinamide adenine dinucleotide phosphate + Ammonium  (cytosol)
   Genes: k141_44_45

27. IMP dehydrogenase, EC 1.1.1.205
   H2O + IMP + Nicotinamide adenine dinucleotide -> H+ + Nicotinamide adenine dinucleotide - reduced + Xanthosine 5'-phosphate  (cytosol)
   Genes: k141_15_339

28. GMP synthase, EC 6.3.5.2
   ATP + Ammonium + Xanthosine 5'-phosphate -> AMP + GMP + 2 H+ + Diphosphate  (cytosol)
   Genes: k141_15_291

29. GMP synthase, EC 6.3.5.2
   ATP + L-Glutamine + H2O + Xanthosine 5'-phosphate -> AMP + L-Glutamate + GMP + 2 H+ + Diphosphate  (cytosol)
   Genes: k141_15_291